Galactose metabolism in Homo sapiens
Subsystem of blankName (saracardoso/Metabolic_Models), a genome-scale metabolic model of Homo sapiens. It holds 21 reactions and 29 genes.

- ATP + galactose -> ADP + alpha-D-galactose-1-phosphate + H+ in the cytosol. MAR04130 (EC 2.7.1.6), encoded by GALK1 or GALK2.
- glucose-1-phosphate + UDP-galactose <-> alpha-D-galactose-1-phosphate + UDP-glucose in the cytosol. MAR04131 (EC 2.7.7.12), encoded by GALT.
- alpha-D-galactose-1-phosphate + H+ + UTP -> PPi + UDP-galactose in the cytosol. MAR08767 (EC 2.7.7.12), encoded by GALT.
- UDP-galactose <-> UDP-glucose in the cytosol. MAR04128 (EC 5.1.3.2), encoded by GALE. PMID 191453, 845161.
- galactose-1-phosphate + UDP-glucose -> glucose-1-phosphate + UDP-galactose in the cytosol. MAR04132 (EC 2.7.7.12), encoded by GALT. PMID 10993714.
- glucose-1-phosphate + H+ + UTP -> PPi + UDP-glucose in the cytosol. MAR03944 (EC 2.7.7.9), encoded by UGP2. PMID 223665, 4433565, 4436332, 6318818, 6320876, 8612650.
- H2O + sucrose -> fructose + glucose in the extracellular. MAR04303 (EC 3.2.1.10, 3.2.1.20, 3.2.1.48), encoded by SI or GAA or GANC or MGAM. PMID 12055199.
- 3-keto-beta-D-galactose + glucose -> 3-ketolactose + H2O in the extracellular. MAR04832 (EC 3.2.1.23), encoded by LCT and GLB1L and GLB1 and TMPPE. PMID 3109378. Closed in the default model.
- lactose + NAD+ <-> 3-ketolactose + H+ + NADH in the extracellular. MAR04831 (EC 1.1.99.13), no gene assigned.
- ATP + galactose -> ADP + galactose-1-phosphate + H+ in the cytosol. MAR04414 (EC 2.7.1.6), encoded by GALK1 or GALK2 or FAM227B. PMID 8908517.
- H2O + lactose -> galactose + glucose in the extracellular. MAR04415 (EC 3.2.1.23, 3.2.1.108), encoded by LCT and GLB1L and GLB1 and TMPPE. PMID 6786877. Closed in the default model.
- galactosylglycerol + H2O -> galactose + glycerol in the extracellular. MAR04416 (EC 3.2.1.22, 3.2.1.23), encoded by GLA or GLB1 or RPL36A. PMID 3569296.
- glucose + UDP-galactose -> H+ + lactose + UDP in the Golgi apparatus. MAR07674 (EC 2.4.1.22), encoded by B4GALT1 or B4GALT2 or LALBA. Closed in the default model.
- ATP + D-tagatose -> ADP + D-tagatose-6-phosphate + H+ in the cytosol. MAR08761 (EC 2.7.1.3), encoded by KHK.
- D-tagatose-6-phosphate + ITP -> H+ + IDP + tagatose-1,6-bisphosphate in the cytosol. MAR04775 (EC 2.7.1.11), encoded by PFKP or PFKL or PFKM. PMID 131802, 1810251. Closed in the default model.
- CDP + H+ + tagatose-1,6-bisphosphate -> CTP + D-tagatose-6-phosphate in the cytosol. MAR04774 (EC 2.7.1.11), encoded by PFKP or PFKL or PFKM. PMID 131802, 1810251, 193556, 2987258, 6091737. Closed in the default model.
- D-tagatose-6-phosphate <-> DHAP + glyceraldehyde in the cytosol. MAR08762 (EC 4.1.2.13), encoded by ALDOC or ALDOB or ALDOA or LOC112694756.
- D-Tagatose 1-Phosphate <-> DHAP + glyceraldehyde in the cytosol. D-Tagatose 1-Phosphate D-Glyceraldehyde-3-Phosphate-Lyase (EC 4.1.2.13), encoded by ALDOB. PMID 2996495, 6284103, 6298387.
- H2O + lactose -> galactose + glucose in the lysosome. MAR08764 (EC 3.2.1.108), encoded by LCT. Closed in the default model.
- galactose + H+ + NADPH <-> galactitol + NADP+ in the cytosol. MAR08766 (EC 1.1.1.21), encoded by AKR1B1 or AKR1B10.
- ATP + D-tagatose -> ADP + H+ + D-Tagatose 1-Phosphate in the cytosol. Ketohexokinase (D-Tagatose) (EC 2.7.1.3), encoded by KHK. PMID 2996495, 6284103, 6298387.